"Nicotinate and Nicotinamide Metabolism" in an organism or community that the file does not name
Subsystem of iPfu, Genome-scale metabolic model of Pyrococcus furiosus Strain DSM 3638 (zhanglab/GEM-iPfu), a genome-scale metabolic model of an organism or community that the file does not name. It holds 7 reactions and 6 genes.

reaction | equation | compartment | EC | gene rule | PMID
ATP:NAD+ 2-phosphotransferase | ATP + NAD => NADP + ADP | cytosol | 2.7.1.23 | PF1103 | -
Anaerobic L-aspartate oxidase (Asp oxidase) | L-Aspartic acid (Asp-L) + Fumarate <=> Succinate + Iminoaspartate | cytosol | 1.4.3.16 | PF1976 | 12215812, 29555696
Quinolinate synthetase (Qa synthase) | Dihydroxyacetone phosphate (DHAP) + Iminoaspartate <=> 2 H2O + Phosphate + Quinolinate (Quln) | cytosol | 2.5.1.72 | PF1977 | 29555696
Quinolinic acid phosphoribosyltransferase (QaPRT) | Proton (H+) + 5-Phospho-alpha-D-ribose 1-diphosphate (PRPP) + Quinolinate (Quln) <=> CO2 + Diphosphate + Nicotinate D-ribonucleotide | cytosol | 2.4.2.19 | PF1978 | -
Nicotinic acid phosphoribosyltransferase (NaPRT) | ADP + Phosphate + Diphosphate + Nicotinate D-ribonucleotide <=> H2O + ATP + Proton (H+) + 5-Phospho-alpha-D-ribose 1-diphosphate (PRPP) + Nicotinate | cytosol | 6.3.4.21 | PF1904 | 29555696
Nicotinamide mononucleotide adenylyltransferase (NMNAT) | ATP + Proton (H+) + NMN <=> NAD + Diphosphate | cytosol | 2.7.7.1, 2.7.7.18 | PF0458 | -
Nicotinic acid/Nicotinamide mononucleotide adenylyltransferase (NaMNAT) | ATP + Nicotinate D-ribonucleotide <=> Diphosphate + Deamino-NAD+ | cytosol | 2.7.7.1, 2.7.7.18 | PF0458 | -

Genes: PF1103, PF0458, PF1976, PF1904, PF1978, PF1977